Organism: Saccharomyces cerevisiae
Category: Metabolite Pathway / Metabolic

Steps
1. PE(12:0/23:1(9Z)) + S-Adenosylmethionine => S-Adenosylhomocysteine + PE-NMe(12:0/23:1(9Z)) + Hydrogen Ion; catalyst: Phosphatidylethanolamine N-methyltransferase (CHO2); EC 2.1.1.17
2. PE-NMe(12:0/23:1(9Z)) + S-Adenosylmethionine => PE-NMe2(12:0/23:1(9Z)) + S-Adenosylhomocysteine + Hydrogen Ion; catalyst: Phosphatidyl-N-methylethanolamine N-methyltransferase (OPI3); EC 2.1.1.17,2.1.1.71
3. PE-NMe2(12:0/23:1(9Z)) + S-Adenosylmethionine => S-Adenosylhomocysteine + Hydrogen Ion + PC(12:0/23:1(9Z)); catalyst: Phosphatidyl-N-methylethanolamine N-methyltransferase (OPI3)

Proteins
Phosphatidyl-N-methylethanolamine N-methyltransferase (OPI3, P05375); Phosphatidylethanolamine N-methyltransferase (CHO2, P05374)

Metabolites
Hydrogen Ion; PC(12:0/23:1(9Z)); PE(12:0/23:1(9Z)); PE-NMe(12:0/23:1(9Z)); PE-NMe2(12:0/23:1(9Z)); S-Adenosylhomocysteine; S-Adenosylmethionine

Summary
Phosphatidyl ethanolamine reacts with S-adenosylmethionine through a phosphatdylethanolamine N-methyltransferase resulting in the release of hydrogen ion and S-adenosylhomocysteine an a PE-NMe. The PE-NMe reacts with S'-adenosylmethionine through a phosphotidyl-N-methylethanolamine N-methyltransferase resulting in the release of hydrogen ion, s-adenosylhomocysteine and PE-NMe2. The PE-NMe2 reacts with s-adenosylmethionine through a phosphotidyl-N-methylethanolamine N-methyltransferase resuilting in the release of hydrogen ion, s-adenosylhomocysteine and PC

References
PMID 20656373, PMID 11115895, PMID 16246068, PMID 8585325, PMID 2445736, PMID 9169869, PMID 8840504, PMID 8641269

Pathway: Phosphatidylcholine Biosynthesis PC(12:0/23:1(9Z)) (SMP0002655, PW002925)